iCHOv1 (SBRG/bigg_models_data): BUTANOATE METABOLISM
Organism: an organism or community that the file does not name
4 reactions and 7 genes.

reaction | equation | compartment | EC | gene rule | PMID
ACOAD1fm: acyl-CoA dehydrogenase (butanoyl-CoA), mitochondrial | Flavin adenine dinucleotide oxidized + Butanoyl-CoA → Flavin adenine dinucleotide reduced + Crotonoyl-CoA(4-); (E)-but-2-enoyl-CoA | mitochondrion | 1.3.3.6, 1.3.8.1, 1.3.8.7 | (100774097) or (100763159) or (100766828) | -
3HBCDm: 3-hydroxybutyryl-CoA dehydratase, mitochondrial | H2O + Crotonoyl-CoA(4-); (E)-but-2-enoyl-CoA ⇌ (R)-3-hydroxybutanoyl-CoA(4-) | mitochondrion | 4.2.1.55 | 100757273 | -
BDHm: (R)-3-Hydroxybutanoate:NAD+ oxidoreductase | NAD(1-) + (R)-3-hydroxybutyrate ⇌ proton + NADH(2-) + acetoacetate | mitochondrion | 1.1.1.30 | (100774340) or (100766065) | -
HGDm: 2-Hydroxyglutarate:(acceptor) 2-oxidoreductase | Flavin adenine dinucleotide oxidized + 2-Hydroxyglutarate → 2-Oxoglutarate + Flavin adenine dinucleotide reduced | mitochondrion | 1.1.99.2 | 100768751 | -